GCA_900447045.1 (dienerlab/2026_strain_course): genome-scale metabolic model of an organism or community that the file does not name
File GCA_900447045.1.xml.gz in the GitHub repository dienerlab/2026_strain_course.
gapseq version: 2.1.0; Sequence DB version: 1.5 (Bacteria, 2026-05-29)

The model has 1940 reactions, 1611 metabolites and 557 genes. Metabolites by compartment: cytosol 1416, extracellular space 185, periplasm 10.

Subsystems (reactions, genes):
- Reactions with no subsystem: 408, 126
- Exchange and demand reactions: 184, 0
- palmitate biosynthesis II (type II fatty acid synthase): 114, 7
- stearate biosynthesis II (bacteria and plants): 114, 7
- PWY-8279: 113, 7
- oleate beta-oxidation: 112, 4
- stearate biosynthesis IV: 100, 6
- fatty acid salvage: 91, 4
- anteiso-branched-chain fatty acid biosynthesis: 90, 9
- odd iso-branched-chain fatty acid biosynthesis: 90, 9
- even iso-branched-chain fatty acid biosynthesis: 90, 9
- fatty acid elongation -- saturated: 88, 5
- heterolactic fermentation: 82, 24
- palmitoleate biosynthesis I (from (5Z)-dodec-5-enoate): 81, 7
- (5Z)-dodecenoate biosynthesis II: 80, 6
- glycolysis III (from glucose): 77, 19
- streptorubin B biosynthesis: 77, 5
- mycolate biosynthesis: 77, 6
- 8-amino-7-oxononanoate biosynthesis I: 75, 5
- gondoate biosynthesis (anaerobic): 75, 5
- oleate biosynthesis IV (anaerobic): 75, 5
- (5Z)-dodecenoate biosynthesis I: 75, 5
- cis-vaccenate biosynthesis: 71, 7
- BIFIDOSHUNT2: 62, 19
- 1,3-propanediol biosynthesis (engineered): 62, 11
- platensimycin biosynthesis: 62, 6
- Bifidobacterium shunt: 61, 19
- fatty acid beta-oxidation I: 60, 3
- benzoyl-CoA biosynthesis: 60, 3
- octane oxidation: 59, 2
- glycogen degradation I: 58, 12
- pyruvate fermentation to hexanol (engineered): 58, 3
- 8-amino-7-oxononanoate biosynthesis IV: 58, 3
- glycogen degradation II: 57, 8
- pyruvate fermentation to butanol I: 55, 10
- adipate degradation: 54, 4
- MUC-GLYCAN DEG: 53, 29
- pyruvate fermentation to butanoate: 49, 7
- pyruvate fermentation to butanol II (engineered): 48, 7
- (R)- and (S)-3-hydroxybutanoate biosynthesis (engineered): 48, 3
- sucrose degradation III (sucrose invertase): 47, 9
- ethanol degradation II: 46, 6
- methyl ketone biosynthesis (engineered): 46, 3
- L-glutamate degradation V (via hydroxyglutarate): 45, 7
- glycolysis I (from glucose 6-phosphate): 44, 16
- glutaryl-CoA degradation: 44, 4
- adipate biosynthesis: 44, 3
- PWY-8427: 44, 2
- glucose and glucose-1-phosphate degradation: 42, 5
- GDP-glucose biosynthesis: 42, 5
- benzoyl-CoA degradation I (aerobic): 42, 3
- phenylacetate degradation I (aerobic): 42, 3
- cholesterol degradation to androstenedione I (cholesterol oxidase): 41, 2
- cholesterol degradation to androstenedione II (cholesterol dehydrogenase): 41, 2
- pyrimidine deoxyribonucleotides de novo biosynthesis I: 40, 12
- glycolysis II (from fructose 6-phosphate): 40, 14
- palmitate biosynthesis I (type I fatty acid synthase): 40, 8
- pyruvate fermentation to isobutanol (engineered): 39, 8
- 2-methylpropene degradation: 39, 2
- methyl tert-butyl ether degradation: 39, 2
- 6-gingerol analog biosynthesis (engineered): 39, 2
- pyrimidine deoxyribonucleotides de novo biosynthesis III: 38, 11
- pyrimidine deoxyribonucleotides de novo biosynthesis II: 38, 7
- androstenedione degradation: 38, 2
- androstenedione degradation II (anaerobic): 38, 2
- glycolysis IV (plant cytosol): 37, 15
- trehalose degradation IV: 37, 3
- trehalose degradation II (cytosolic): 37, 3
- trehalose degradation I (low osmolarity): 37, 3
- long chain fatty acid ester synthesis (engineered): 35, 1
- ethylmalonyl-CoA pathway: 33, 4
- PWY-8425: 33, 4
- long-chain fatty acid activation: 33, 0
- wax esters biosynthesis II: 33, 0
- L-isoleucine degradation I: 31, 5
- melibiose degradation: 31, 1
- 4-oxopentanoate degradation: 30, 3
- polyhydroxybutanoate biosynthesis: 29, 3
- pyrimidine deoxyribonucleotides biosynthesis from CTP: 28, 13
- 3-methylbutanol biosynthesis (engineered): 28, 10
- butanol and isobutanol biosynthesis (engineered): 27, 8
- methylglyoxal degradation III: 27, 6
- hypotaurine degradation: 25, 2
- aromatic biogenic amine degradation (bacteria): 25, 2
- limonene degradation IV (anaerobic): 25, 2
- L-isoleucine biosynthesis I (from threonine): 24, 6
- peptidoglycan recycling I: 24, 13
- L-lysine fermentation to acetate and butanoate: 24, 7
- L-valine degradation II: 24, 6
- acetylene degradation: 23, 9
- pyruvate fermentation to ethanol III: 23, 5
- ethanolamine utilization: 23, 9
- pyruvate fermentation to acetone: 23, 1
- isopropanol biosynthesis (engineered): 23, 1
- isoprene biosynthesis II (engineered): 23, 2
- mevalonate pathway I: 23, 2
- (S)-propane-1,2-diol degradation: 23, 9
- L-tryptophan degradation V (side chain pathway): 23, 6
- formaldehyde assimilation II (assimilatory RuMP Cycle): 23, 7
- L-isoleucine biosynthesis III: 22, 5
- pyruvate fermentation to ethanol I: 22, 8
- mevalonate pathway II (archaea): 22, 1
- pyrimidine ribonucleosides salvage I: 22, 1
- sitosterol degradation to androstenedione: 22, 1
- L-valine biosynthesis: 21, 4
- adenosine deoxyribonucleotides de novo biosynthesis II: 21, 4
- guanosine deoxyribonucleotides de novo biosynthesis II: 21, 4
- gluconeogenesis I: 21, 15
- 2-deoxy-D-ribose degradation II: 21, 3
- reductive TCA cycle I: 21, 4
- FOLATE-SYN-GS1: 21, 14
- tRNA charging: 21, 24
- pyruvate fermentation to ethanol II: 20, 6
- pyrimidine deoxyribonucleotide phosphorylation: 20, 3
- adenine and adenosine salvage III: 20, 6
- ethanol degradation I: 20, 5
- acetoacetate degradation (to acetyl CoA): 20, 1
- L-methionine biosynthesis I: 20, 6
- L-isoleucine biosynthesis II: 19, 7
- guanosine ribonucleotides de novo biosynthesis: 19, 5
- guanine and guanosine salvage II: 19, 6
- methylaspartate cycle: 19, 5
- TCA cycle I (prokaryotic): 19, 5
- ethylbenzene degradation (anaerobic): 19, 1
- 4-ethylphenol degradation (anaerobic): 19, 1
- guanine and guanosine salvage: 18, 6
- Entner-Doudoroff pathway III (semi-phosphorylative): 18, 9
- TCA cycle V (2-oxoglutarate synthase): 18, 4
- pyrimidine deoxyribonucleotides dephosphorylation: 17, 2
- UTP and CTP de novo biosynthesis: 17, 3
- purine deoxyribonucleosides salvage: 17, 3
- guanosine deoxyribonucleotides de novo biosynthesis I: 17, 2
- adenosine deoxyribonucleotides de novo biosynthesis: 17, 2
- muropeptide degradation: 17, 1
- PWY-8440: 17, 10
- phosphatidylethanolamine biosynthesis I: 17, 1
- L-isoleucine biosynthesis IV: 16, 4
- TCA cycle IV (2-oxoglutarate decarboxylase): 16, 4
- partial TCA cycle (obligate autotrophs): 16, 4
- TCA cycle VII (acetate-producers): 16, 4
- TCA cycle VI (Helicobacter): 16, 4
- N10-formyl-tetrahydrofolate biosynthesis: 16, 13
- purine ribonucleosides degradation: 16, 5
- alpha-tomatine degradation: 15, 20
- tunicamycin biosynthesis: 15, 2
- NAD phosphorylation and dephosphorylation: 15, 3
- ppGpp biosynthesis: 15, 2
- CMP phosphorylation: 15, 2
- adenine and adenosine salvage I: 15, 5
- L-tyrosine degradation V (Stickland reaction): 15, 5
- L-valine degradation I: 15, 6
- peptidoglycan recycling II: 14, 5
- purine nucleobases degradation II (anaerobic): 14, 7
- PEPTIDOGLYCANSYN-PWY2: 14, 12
- sucrose degradation II (sucrose synthase): 14, 8
- D-galactose degradation I (Leloir pathway): 14, 7
- L-phenylalanine degradation VI (Stickland reaction): 14, 5
- reductive TCA cycle II: 14, 4
- starch biosynthesis: 14, 8
- methylerythritol phosphate pathway I: 14, 9
- methylerythritol phosphate pathway II: 14, 9
- L-tyrosine degradation IV (to 4-methylphenol): 13, 5
- sucrose degradation IV (sucrose phosphorylase): 13, 8
- Calvin-Benson-Bassham cycle: 13, 7
- LNT-DEGRADATION: 13, 27
- inosine 5'-phosphate degradation: 13, 5
- xanthine and xanthosine salvage: 13, 6
- adenine and adenosine salvage V: 13, 3
- purine deoxyribonucleosides degradation I: 13, 3
- adenosine nucleotides degradation II: 13, 3
- pyrimidine deoxyribonucleosides degradation: 13, 3
- fatty acid biosynthesis initiation I: 13, 7
- reductive glycine pathway of autotrophic CO2 fixation: 12, 5
- UDP-N-acetylmuramoyl-pentapeptide biosynthesis II (lysine-containing): 12, 10
- L-tyrosine degradation II: 12, 4
- 4-hydroxyphenylpyruvate biosynthesis: 12, 4
- PWY-8017-2: 12, 5
- L-tyrosine degradation I: 12, 4
- L-tyrosine biosynthesis I: 12, 4
- EXC-STARCH-N27: 11, 8
- L-phenylalanine degradation II (anaerobic): 11, 4
- L-phenylalanine biosynthesis I: 11, 4
- TCA cycle VIII (Chlamydia): 11, 6
- UMP biosynthesis II: 11, 7
- uracil degradation I (reductive): 11, 3
- thymine degradation: 11, 3
- L-leucine biosynthesis: 11, 6
- L-histidine biosynthesis: 11, 10
- L-leucine degradation I: 11, 6
- mandelate degradation I: 11, 1
- 2,5-xylenol and 3,5-xylenol degradation: 11, 6
- guanosine nucleotides degradation III: 11, 3
- salinosporamide A biosynthesis: 11, 3
- fluoroacetate and fluorothreonine biosynthesis: 11, 3
- S-adenosyl-L-methionine salvage I: 10, 4
- PWY-6151-GS: 10, 4
- adenine salvage: 10, 6
- (S)-lactate fermentation to propanoate, acetate and hydrogen: 10, 12
- L-arginine biosynthesis II (acetyl cycle): 10, 9
- UDP-N-acetylmuramoyl-pentapeptide biosynthesis I (meso-diaminopimelate containing): 10, 10
- 6-hydroxymethyl-dihydropterin diphosphate biosynthesis I: 10, 2
- L-lysine biosynthesis II: 10, 10
- formaldehyde assimilation I (serine pathway): 10, 9
- tetrahydrofolate biosynthesis: 10, 10
- glycogen biosynthesis I (from ADP-D-Glucose): 10, 6
- m-cresol degradation: 10, 5
- di-trans,poly-cis-undecaprenyl phosphate biosynthesis: 10, 2
- peptidoglycan maturation (meso-diaminopimelate containing): 10, 4
- 5'-deoxyadenosine degradation II: 9, 3
- L-threonine degradation I: 9, 9
- L-proline biosynthesis I: 9, 3
- L-arginine biosynthesis I (via L-ornithine): 9, 9
- indole-3-acetate biosynthesis VI (bacteria): 9, 4
- L-tryptophan degradation IV (via indole-3-lactate): 9, 4
- UDP-N-acetyl-D-glucosamine biosynthesis I: 9, 5
- folate transformations I: 9, 5
- 1,3-dimethylbenzene degradation to 3-methylbenzoate: 9, 5
- 1,4-dimethylbenzene degradation to 4-methylbenzoate: 9, 5
- pyruvate decarboxylation to acetyl CoA: 8, 2
- chitin degradation II (Vibrio): 8, 4
- chitin degradation III (Serratia): 8, 4
- NAD salvage pathway I (PNC VI cycle): 8, 5
- NAD phosphorylation and transhydrogenation: 8, 1
- ammonia assimilation cycle III: 8, 9
- L-arginine biosynthesis III (via N-acetyl-L-citrulline): 8, 8
- glyoxylate cycle: 8, 2
- L-glutamate degradation II: 8, 6
- L-lysine biosynthesis I: 8, 9
- L-lysine biosynthesis III: 8, 8
- L-lysine biosynthesis VI: 8, 11
- UMP biosynthesis I: 8, 6
- UMP biosynthesis III: 8, 7
- UDP-N-acetylmuramoyl-pentapeptide biosynthesis III (meso-diaminopimelate containing): 8, 8
- pentose phosphate pathway (non-oxidative branch) II: 8, 7
- glucosylglycerol biosynthesis: 8, 5
- 4-deoxy-L-threo-hex-4-enopyranuronate degradation: 8, 4
- 3-chlorotoluene degradation II: 8, 5
- toluene degradation to benzoate: 8, 5
- pyrimidine ribonucleosides degradation: 8, 3
- BAI-PWY: 8, 3
- pyruvate fermentation to (R)-acetoin I: 7, 1
- pyruvate fermentation to (R)-acetoin II: 7, 1
- pyruvate fermentation to (S)-acetoin: 7, 1
- NAD salvage pathway II (PNC IV cycle): 7, 5
- glycine cleavage: 7, 2
- 2-oxoisovalerate decarboxylation to isobutanoyl-CoA: 7, 2
- 2-oxoglutarate decarboxylation to succinyl-CoA: 7, 2
- gallate degradation III (anaerobic): 7, 7
- L-isoleucine biosynthesis V: 7, 1
- cis-genanyl-CoA degradation: 7, 2
- UDP-alpha-D-glucose biosynthesis I: 7, 3
- incomplete reductive TCA cycle: 7, 2
- L-aspartate degradation I: 7, 4
- L-aspartate biosynthesis: 7, 4
- sulfolactate degradation III: 7, 4
- (R)-cysteate degradation: 7, 4
- 6-hydroxymethyl-dihydropterin diphosphate biosynthesis IV (Plasmodium): 7, 2
- THRBIOSYN-GS: 7, 6
- L-arginine degradation VI (arginase 2 pathway): 7, 2
- GDP-mannose biosynthesis: 7, 5
- 1,5-anhydrofructose degradation: 7, 5
- L-cysteine degradation II: 7, 4
- S-(6-hydroxy-4-methylhexan-4-yl)-L-cysteinylglycine degradation: 7, 4
- folate polyglutamylation: 7, 3
- glycogen biosynthesis III (from alpha-maltose 1-phosphate): 7, 3
- phosphatidylcholine biosynthesis I: 7, 3
- PWY-8187: 7, 2
- (aminomethyl)phosphonate degradation: 6, 5
- glyphosate degradation III: 6, 5
- tetrapyrrole biosynthesis I (from glutamate): 6, 6
- PWY-8148: 6, 1
- urea cycle: 6, 6
- adenine and adenosine salvage II: 6, 5
- autoinducer AI-2 biosynthesis I: 6, 2
- autoinducer AI-2 biosynthesis II (Vibrio): 6, 2
- S-methyl-5'-thioadenosine degradation I: 6, 2
- glycine betaine degradation I: 6, 2
- glycine betaine degradation III: 6, 2
- 2'-deoxy-alpha-D-ribose 1-phosphate degradation: 6, 4
- lactate fermentation to acetate, CO2 and hydrogen (Desulfovibrionales): 6, 4
- L-asparagine biosynthesis III (tRNA-dependent): 6, 3
- L-alanine degradation I: 6, 2
- ansatrienin biosynthesis: 6, 2
- PWY-8072: 6, 2
- L-lysine degradation V: 6, 4
- L-ornithine degradation II (Stickland reaction): 6, 3
- L-cysteine biosynthesis I: 6, 3
- S-methyl-5-thio-alpha-D-ribose 1-phosphate degradation III: 6, 3
- ethylene glycol biosynthesis (engineered): 6, 6
- L-cysteine biosynthesis III (from L-homocysteine): 6, 4
- beta-alanine biosynthesis II: 6, 2
- photorespiration II: 6, 8
- pyrimidine ribonucleosides salvage III: 6, 3
- L-tryptophan biosynthesis: 6, 9
- 3,6-anhydro-alpha-L-galactopyranose degradation: 6, 3
- biotin-carboxyl carrier protein assembly: 6, 5
- inosine-5'-phosphate biosynthesis I: 6, 4
- L-leucine degradation IV (Stickland reaction): 6, 1
- lactose degradation III: 6, 24
- phosphopantothenate biosynthesis I: 6, 3
- D-phenylglycine degradation: 6, 1
- chorismate biosynthesis from 3-dehydroquinate: 6, 4
- choline biosynthesis III: 6, 3
- thiamine salvage IV (yeast): 6, 5
- bile acids deconjugation: 6, 1
- propanoyl-CoA degradation II: 6, 2
- adenosylcobalamin biosynthesis from adenosylcobinamide-GDP I: 6, 2
- adeninyl adenosylcobamide biosynthesis from adenosylcobinamide-GDP: 6, 2
- 2-methyladeninyl adenosylcobamide biosynthesis from adenosylcobinamide-GDP: 6, 2
- 5-methoxy-6-methylbenzimidazolyl adenosylcobamide biosynthesis from adenosylcobinamide-GDP: 6, 2
- 5-methoxybenzimidazolyl adenosylcobamide biosynthesis from adenosylcobinamide-GDP: 6, 2
- 5-methylbenzimidazolyl adenosylcobamide biosynthesis from adenosylcobinamide-GDP: 6, 2
- 5-hydroxybenzimidazolyl adenosylcobamide biosynthesis from adenosylcobinamide-GDP: 6, 2
- benzimidazolyl adenosylcobamide biosynthesis from adenosylcobinamide-GDP: 6, 2
- acyl-[acyl-carrier protein] thioesterase pathway: 6, 2
- palmitoleate biosynthesis II (plants and bacteria): 6, 2
- bacterial bioluminescence: 6, 2
- mycobacterial sulfolipid biosynthesis: 6, 2
- crotonyl-CoA/ethylmalonyl-CoA/hydroxybutyryl-CoA cycle (engineered): 6, 3
- phosphate acquisition: 5, 2
- adenosine ribonucleotides de novo biosynthesis: 5, 3
- coenzyme A biosynthesis I (prokaryotic): 5, 3
- reductive monocarboxylic acid cycle: 5, 3
- L-glutamate biosynthesis I: 5, 7
- ammonia assimilation cycle II: 5, 7
- glutaminyl-tRNAgln biosynthesis via transamidation: 5, 3
- PWY-8086-GS: 5, 5
- erythro-tetrahydrobiopterin biosynthesis I: 5, 1
- preQ0 biosynthesis: 5, 1
- threo-tetrahydrobiopterin biosynthesis: 5, 1
- tetrahydromonapterin biosynthesis: 5, 1
- ARGSYN-SUCC-PWY: 5, 5
- L-arginine biosynthesis IV (archaebacteria): 5, 5
- vancomycin resistance II: 5, 2
- staphyloferrin A biosynthesis: 5, 2
- staphylopine biosynthesis: 5, 2
- PWY-8140: 5, 2
- L-cysteine biosynthesis VII (from S-sulfo-L-cysteine): 5, 2
- S-methyl-5-thio-alpha-D-ribose 1-phosphate degradation II: 5, 3
- L-methionine degradation II: 5, 4
- erythritol biosynthesis I: 5, 5
- chitin derivatives degradation: 5, 5
- formaldehyde oxidation I: 5, 3
- LWP-GS: 5, 4
- dTDP-L-rhamnose biosynthesis: 5, 2
- streptomycin biosynthesis: 5, 2
- CDP-6-deoxy-D-gulose biosynthesis: 5, 2
- diethylphosphate degradation: 5, 2
- Entner-Doudoroff shunt: 5, 2
- D-galacturonate degradation I: 5, 2
- D-fructuronate degradation: 5, 2
- sedoheptulose bisphosphate bypass: 5, 5
- N-acetyl-D-galactosamine degradation: 5, 8
- D-galactosamine and N-acetyl-D-galactosamine degradation: 5, 8
- 5-aminoimidazole ribonucleotide biosynthesis I: 5, 4
- pyrimidine ribonucleosides salvage II: 5, 2
- IMPSYN-HIGH-HCO3: 5, 3
- pyrimidine deoxyribonucleosides salvage: 5, 1
- inulin degradation: 5, 2
- thiazole component of thiamine diphosphate biosynthesis I: 5, 7
- THIAZOLE-SYN-GS1: 5, 7
- superoxide radicals degradation: 4, 3
- PWY2: 4, 3
- UTP and CTP dephosphorylation I: 4, 8
- poly(ribitol phosphate) wall teichoic acid biosynthesis I (B. subtilis): 4, 6
- poly(ribitol phosphate) wall teichoic acid biosynthesis II (S. aureus): 4, 6
- poly(3-O-beta-D-glucopyranosyl-N-acetylgalactosamine 1-phosphate) wall teichoic acid biosynthesis: 4, 6
- poly(glycerol phosphate) wall teichoic acid biosynthesis: 4, 6
- NAD biosynthesis from 2-amino-3-carboxymuconate semialdehyde: 4, 2
- NAD de novo biosynthesis IV (anaerobic): 4, 2
- NAD de novo biosynthesis III: 4, 2
- NAD de novo biosynthesis I (from aspartate): 4, 2
- S-adenosyl-L-methionine cycle II: 4, 2
- S-methyl-5'-thioadenosine degradation IV: 4, 1
- pyruvate fermentation to acetate II: 4, 6
- methylgallate degradation: 4, 3
- protocatechuate degradation I (meta-cleavage pathway): 4, 3
- L-serine degradation: 4, 1
- L-threonine degradation IV: 4, 1
- 2-deoxy-D-ribose degradation I: 4, 2
- L-aspartate degradation II (aerobic): 4, 4
- L-aspartate degradation III (anaerobic): 4, 4
- L-asparagine degradation I: 4, 2
- L-glutamine degradation I: 4, 2
- L-ornithine biosynthesis I: 4, 5
- L-lysine biosynthesis V: 4, 5
- L-homoserine biosynthesis: 4, 4
- L-homocysteine biosynthesis: 4, 3
- dimethyl sulfide biosynthesis from methionine: 4, 4
- N-acetylglucosamine degradation I: 4, 4
- sucrose biosynthesis III: 4, 2
- lactose and galactose degradation I: 4, 23
- 5-aminoimidazole ribonucleotide biosynthesis II: 4, 3
- L-valine degradation III (oxidative Stickland reaction): 4, 1
- PWY-8184: 4, 1
- L-leucine degradation V (oxidative Stickland reaction): 4, 1
- mono-trans, poly-cis decaprenyl phosphate biosynthesis: 4, 2
- bisabolene biosynthesis (engineered): 4, 1
- tetrahydrofolate biosynthesis II: 4, 2
- FUCDEGRA-NP: 4, 1
- ethylene glycol degradation: 4, 1
- L-lactaldehyde degradation (anaerobic): 4, 1
- 3-hydroxypropanoate cycle: 4, 5
- glyoxylate assimilation: 4, 5
- tetrahydromethanopterin biosynthesis: 4, 2
- 6-hydroxymethyl-dihydropterin diphosphate biosynthesis III (Chlamydia): 4, 1
- ISOBILE-BIOSYN: 4, 1
- phenyl adenosylcobamide biosynthesis from adenosylcobinamide-GDP: 4, 1
- 4-methylphenyl adenosylcobamide biosynthesis from adenosylcobinamide-GDP: 4, 1
- adenosylcobalamin biosynthesis from adenosylcobinamide-GDP II: 4, 1
- thiazole component of thiamine diphosphate biosynthesis II: 4, 6
- beta-D-glucuronide and D-glucuronate degradation: 4, 1
- bile acid 7alpha-dehydroxylation: 4, 3
- bile acid 7beta-dehydroxylation: 4, 3
- pyruvate fermentation to acetoin III: 3, 1
- tetrapyrrole biosynthesis II (from glycine): 3, 3
- oleandomycin activation/inactivation: 3, 19
- UTP and CTP dephosphorylation II: 3, 6
- ATP biosynthesis: 3, 5
- NAD salvage pathway III (to nicotinamide riboside): 3, 3
- acetate and ATP formation from acetyl-CoA I: 3, 4
- tetracenomycin C biosynthesis: 3, 1
- curacin A biosynthesis: 3, 1
- PWY-8328: 3, 0
- acetate conversion to acetyl-CoA: 3, 0
- L-glutamate degradation XI (reductive Stickland reaction): 3, 4
- L-glutamine biosynthesis I: 3, 2
- mycolyl-arabinogalactan-peptidoglycan complex biosynthesis: 3, 2
- UDP-alpha-D-galactose biosynthesis: 3, 2
- purine nucleobases degradation I (anaerobic): 3, 3
- UDP-N-acetyl-alpha-D-mannosaminouronate biosynthesis: 3, 1
- Salmonella enterica serotype O:54 O antigen biosynthesis: 3, 1
- Escherichia coli serotype O:85/Salmonella enterica serotype O:17 O antigen biosynthesis: 3, 1
- Escherichia coli serotype O:1B/Salmonella enterica serotype O:42 O antigen biosynthesis: 3, 1
- dipicolinate biosynthesis: 3, 5
- D-sorbitol degradation I: 3, 3
- sucrose degradation VII (sucrose 3-dehydrogenase): 3, 3
- sucrose degradation I (sucrose phosphotransferase): 3, 3
- CMP-legionaminate biosynthesis I: 3, 2
- beta-(1,4)-mannan degradation: 3, 3
- beta-1,4-D-mannosyl-N-acetyl-D-glucosamine degradation: 3, 3
- PWY3O-1743: 3, 3
- reductive acetyl coenzyme A pathway I (homoacetogenic bacteria): 3, 2
- formate assimilation into 5,10-methylenetetrahydrofolate: 3, 2
- type IV lipoteichoic acid biosynthesis (S. pneumoniae): 3, 2
- cell-surface glycoconjugate-linked phosphocholine biosynthesis: 3, 2
- D-glucosaminate degradation: 3, 1
- L-alanine biosynthesis I: 3, 1
- 4-hydroxymandelate degradation: 3, 1
- L-threonine biosynthesis: 3, 2
- pentose phosphate pathway (non-oxidative branch): 3, 2
- nicotinate degradation III: 3, 3
- spermidine biosynthesis I: 3, 2
- PYR-TO-BUT-NADPH: 3, 2
- thiamine diphosphate biosynthesis III (Staphylococcus): 3, 3
- siroheme biosynthesis: 3, 1
- factor 430 biosynthesis: 3, 1
- cob(II)yrinate a,c-diamide biosynthesis II (late cobalt incorporation): 3, 1
- cob(II)yrinate a,c-diamide biosynthesis I (early cobalt insertion): 3, 1
- 5'-deoxyadenosine degradation I: 3, 1
- 4-amino-2-methyl-5-diphosphomethylpyrimidine biosynthesis: 3, 2
- adenosylcobinamide-GDP biosynthesis from cobyrinate a,c-diamide: 3, 2
- formaldehyde oxidation II (glutathione-dependent): 3, 1
- protein S-nitrosylation and denitrosylation: 3, 1
- thioredoxin pathway: 3, 2
- mupirocin biosynthesis: 3, 3
- PWY-8189: 3, 0
- PWY-8275: 3, 0
- glutathione-glutaredoxin redox reactions: 3, 0
- molybdopterin biosynthesis: 3, 4
- PPI-HYD: 2, 3
- glycolate and glyoxylate degradation I: 2, 3
- NA-F0F1ATPSYN: 2, 5
- PI-ABC-TRANS: 2, 7
- molybdenum cofactor biosynthesis: 2, 5
- arsenate detoxification I: 2, 7
- L-glutamine degradation II: 2, 5
- NAD biosynthesis III (from nicotinamide): 2, 1
- NAD salvage pathway IV (from nicotinamide riboside): 2, 1
- L-methionine degradation I (to L-homocysteine): 2, 1
- S-adenosyl-L-methionine biosynthesis: 2, 1
- L-carnitine degradation III: 2, 3
- L-malate degradation II: 2, 3
- 2-aminoethylphosphonate degradation I: 2, 1
- 2-hydroxypenta-2,4-dienoate degradation: 2, 1
- triethylamine degradation: 2, 1
- sulfoacetaldehyde degradation IV: 2, 1
- sulfoacetaldehyde degradation I: 2, 3
- sulfolactate degradation II: 2, 3
- L-glutamate biosynthesis II: 2, 5
- 4-aminobutanoate degradation V: 2, 3
- L-glutamate degradation X: 2, 5
- L-arabinose degradation III: 2, 3
- D-xylose degradation V: 2, 3
- teichuronic acid biosynthesis (B. subtilis 168): 2, 3
- type I lipoteichoic acid biosynthesis (S. aureus): 2, 1
- glycine degradation (Stickland reaction): 2, 2
- ectoine biosynthesis: 2, 3
- spermidine biosynthesis II: 2, 3
- PWY-6559-2: 2, 3
- norspermidine biosynthesis: 2, 3
- grixazone biosynthesis: 2, 3
- L-methionine biosynthesis IV: 2, 3
- cremeomycin biosynthesis: 2, 3
- glutathione biosynthesis: 2, 1
- ophthalmate biosynthesis: 2, 1
- pyruvate fermentation to lactate: 2, 2
- glycine biosynthesis IV: 2, 0
- D-mannose degradation I: 2, 2
- urea degradation I: 2, 2
- CDP-diacylglycerol biosynthesis I: 2, 1
- CDP-diacylglycerol biosynthesis III: 2, 1
- CDP-diacylglycerol biosynthesis II: 2, 1
- putrescine degradation I: 2, 2
- putrescine degradation IV: 2, 2
- putrescine degradation V: 2, 2
- L-lysine degradation X: 2, 2
- L-lysine degradation I: 2, 2
- pyruvate fermentation to propanoate I: 2, 2
- glycine biosynthesis I: 2, 1
- 4-hydroxy-2(1H)-quinolone biosynthesis: 2, 4
- PRPP biosynthesis: 2, 1
- ribose phosphorylation: 2, 1
- GAPDHSYNEC-RXN-PWY: 2, 1
- D-galactonate degradation: 2, 1
- galactitol degradation: 2, 5
- formaldehyde oxidation VII (THF pathway): 2, 1
- mevalonate degradation: 2, 0
- D-xylose degradation IV: 2, 3
- 4-nitrotoluene degradation I: 2, 2
- p-cymene degradation to p-cumate: 2, 2
- (-)-dehydrodiconiferyl alcohol degradation: 2, 2
- pentose phosphate pathway (partial): 2, 1
- alginate degradation: 2, 1
- 2-deoxy-D-glucose 6-phosphate degradation: 2, 1
- trehalose degradation VI (periplasmic): 2, 1
- tetrahydrofolate salvage from 5,10-methenyltetrahydrofolate: 2, 2
- trans, trans-farnesyl diphosphate biosynthesis: 2, 1
- 4-aminobenzoate biosynthesis: 2, 3
- L-tyrosine biosynthesis II: 2, 4
- L-phenylalanine biosynthesis II: 2, 4
- L-tyrosine biosynthesis III: 2, 4
- pyridoxal 5'-phosphate biosynthesis I: 2, 3
- 3-dehydroquinate biosynthesis I: 2, 3
- fructose degradation: 2, 3
- N-acetylneuraminate and N-acetylmannosamine degradation I: 2, 2
- glycerol degradation III: 2, 4
- quinate degradation II: 2, 2
- allantoin degradation to ureidoglycolate II (ammonia producing): 2, 1
- 1,2-propanediol biosynthesis from lactate (engineered): 2, 2
- thiamine diphosphate biosynthesis II (Bacillus): 2, 1
- thiamine diphosphate biosynthesis I (E. coli): 2, 1
- L-proline degradation I: 2, 1
- hydroxymethylpyrimidine salvage: 2, 1
- bile acids 12-O-epimerization: 2, 1
- iso-bile acids biosynthesis I: 2, 0
- bile acids 3-O-epimerization: 2, 0
- S-methyl-5-thio-alpha-D-ribose 1-phosphate degradation I: 2, 1
- conversion of succinate to propanoate: 2, 1
- benzoyl-CoA degradation III (anaerobic): 2, 4
- adenosylcobinamideGDP salvage from cobinamide II: 2, 1
- candicidin biosynthesis: 2, 2
- 2-O-alpha-mannosyl-D-glycerate degradation: 2, 4
- succinate fermentation to butanoate: 2, 4
- iso-bile acids biosynthesis II: 2, 1
- NADH repair (prokaryotes): 2, 1
- NADPH repair (prokaryotes): 2, 1
- [2Fe-2S] iron-sulfur cluster biosynthesis: 2, 3
- tRNA-uridine 2-thiolation and selenation (bacteria): 2, 3
- bis(guanylyl molybdopterin) cofactor sulfurylation: 2, 3
- cytidylyl molybdenum cofactor sulfurylation: 2, 3
- L-alanine biosynthesis III: 2, 3
- dipyrromethane cofactor biosynthesis: 1, 1
- arsenate detoxification III (mycothiol): 1, 5
- arsenate detoxification II: 1, 5
- roxarsone degradation I: 1, 5
- PWY-8421: 1, 5
- PWY-8422: 1, 5
- PWY-8423: 1, 5
- PWY2B4Q-9: 1, 5
- guadinomine B biosynthesis: 1, 1
- L-alanine degradation II (to D-lactate): 1, 1
- L-glutamate degradation I: 1, 1
- ethene biosynthesis IV (engineered): 1, 1
- L-glutamate biosynthesis III: 1, 5
- trans-4-hydroxy-L-proline degradation II: 1, 2
- D-galacturonate degradation II: 1, 2
- D-galactarate degradation II: 1, 2
- D-glucarate degradation II: 1, 2
- D-glucuronate degradation II: 1, 2
- L-lyxonate degradation: 1, 2
- coenzyme B biosynthesis: 1, 1
- FeMo cofactor biosynthesis: 1, 1
- oxalate degradation IV: 1, 4
- UDP-alpha-D-glucuronate biosynthesis (from UDP-glucose): 1, 1
- glycine biosynthesis III: 1, 8
- CMP-N-acetylneuraminate biosynthesis II (bacteria): 1, 0
- UDP-N-acetyl-D-galactosamine biosynthesis I: 1, 2
- L-asparagine biosynthesis I: 1, 2
- L-asparagine biosynthesis II: 1, 2
- PWY-8402: 1, 1
- PWY-8419: 1, 2
- L-arginine degradation VII (arginase 3 pathway): 1, 1
- L-arginine degradation I (arginase pathway): 1, 1
- putrescine biosynthesis III: 1, 1
- L-arginine degradation X (arginine monooxygenase pathway): 1, 2
- L-arginine degradation IV (arginine decarboxylase/agmatine deiminase pathway): 1, 2
- putrescine biosynthesis I: 1, 2
- putrescine biosynthesis II: 1, 2
- spermidine biosynthesis III: 1, 2
- arginine dependent acid resistance: 1, 2
- L-arginine degradation III (arginine decarboxylase/agmatinase pathway): 1, 2
- D-cycloserine biosynthesis: 1, 1
- INDOLE-SALVAGE-PWY: 1, 2
- L-homophenylalanine biosynthesis: 1, 4
- jadomycin biosynthesis: 1, 3
- 3-oxoadipate degradation: 1, 1
- 4-methylcatechol degradation (ortho cleavage): 1, 1
- glycerol degradation I: 1, 1
- ergothioneine biosynthesis I (bacteria): 1, 1
- L-cysteine degradation III: 1, 4
- PWY3: 1, 1
- pyrimidine nucleobases salvage I: 1, 2
- prenylated FMNH2 biosynthesis: 1, 1
- cytidine-5'-diphosphate-glycerol biosynthesis: 1, 5
- L-glucose degradation: 1, 0
- D-tagatose degradation: 1, 3
- L-histidine degradation IV: 1, 1
- imidazole-lactate degradation: 1, 1
- 4-methylphenol degradation to protocatechuate: 1, 1
- CMP-2-keto-3-deoxy-D-glycero-D-galacto-nononate biosynthesis: 1, 1
- ARGDEGRAD-PWY2: 1, 1
- L-citrulline degradation: 1, 1
- aminopropanol phosphate biosynthesis II: 1, 2
- L-threonine degradation III (to methylglyoxal): 1, 2
- L-threonine degradation II: 1, 2
- UDP-beta-L-arabinose biosynthesis I (from UDP-alpha-D-xylose): 1, 2
- methylamine degradation II: 1, 1
- myo-inositol degradation I: 1, 3
- geranyl diphosphate biosynthesis: 1, 1
- taurine biosynthesis I: 1, 1
- L-glutamate degradation IX (via 4-aminobutanoate): 1, 1
- chloramphenicol biosynthesis: 1, 2
- pentose phosphate pathway (oxidative branch) I: 1, 1
- geranylgeranyl diphosphate biosynthesis: 1, 1
- D-arabinose degradation I: 1, 1
- fucose degradation: 1, 1
- lactate biosynthesis (archaea): 1, 1
- D-xylose degradation VI: 1, 1
- L-arabinose degradation V: 1, 1
- phenylmercury acetate degradation: 1, 1
- spermine biosynthesis: 1, 2
- creatinine degradation II: 1, 1
- acrylate degradation: 1, 1
- acrylate degradation II: 1, 1
- gallate biosynthesis: 1, 1
- quinate degradation I: 1, 1
- ethylene biosynthesis II (microbes): 1, 0
- indolmycin biosynthesis: 1, 0
- chondroitin sulfate degradation I (bacterial): 1, 2
- L-arginine degradation II (AST pathway): 1, 1
- UDP-N,N'-diacetylbacillosamine biosynthesis: 1, 1
- CMP-diacetamido-8-epilegionaminic acid biosynthesis: 1, 1
- lactose degradation II: 1, 24
- 1,2-dichloroethane degradation: 1, 1
- 4-aminobenzoate biosynthesis II: 1, 3
- benzoyl-CoA degradation II (anaerobic): 1, 1
- toluene degradation to benzoyl-CoA (anaerobic): 1, 1
- coenzyme M biosynthesis I: 1, 1
- aminopropanol phosphate biosynthesis I: 1, 1
- bryostatin biosynthesis: 1, 2
- pederin biosynthesis: 1, 2
- PWY-8438: 1, 2
- mycobactin biosynthesis: 1, 2
- L-glutamate biosynthesis V: 1, 1
- PYR-ACCOA-FROX: 1, 0
- very long chain fatty acid biosynthesis I: 1, 0
- L-selenocysteine biosynthesis I (bacteria): 1, 1
- queuosine biosynthesis: 1, 1
- queuosine biosynthesis II (queuine salvage): 1, 1
- queuosine biosynthesis III (queuosine salvage): 1, 1
- D-galactarate degradation I: 1, 2
- D-glucarate degradation I: 1, 2
- creatinine degradation III: 1, 1
- malonate degradation I (biotin-independent): 1, 0
- pyruvate to cytochrome bo oxidase electron transfer: 1, 1
- pyruvate to cytochrome bd oxidase electron transfer: 1, 1
- L-malate degradation I: 1, 2
- dTDP-N-acetylthomosamine biosynthesis: 1, 2
- aminopropylcadaverine biosynthesis: 1, 2
- taurine biosynthesis II: 1, 1
- (5R)-carbapenem carboxylate biosynthesis: 1, 1
- proline to cytochrome bo oxidase electron transfer: 1, 1
- L-ascorbate biosynthesis VI (engineered pathway): 1, 1
- INULIN-DEGRADATION: 1, 1
- choline degradation III: 1, 1
- 5,6-dimethylbenzimidazole biosynthesis II (anaerobic): 1, 1
- PWY-8095: 1, 1
- PWY-8096: 1, 1
- PWY-8097: 1, 1
- sulfoquinovose degradation I: 1, 2
- sulfoquinovose degradation VI: 1, 2
- PWY-8431: 1, 0
- D-serine degradation: 1, 0
- L-tryptophan degradation II (via pyruvate): 1, 0
- NADP-RED-FD-NADH: 1, 1
- pyruvate fermentation to propanoate II (acrylate pathway): 1, 2
- NA-TRANSLOCATING-RNF: 1, 3
- (1,4)-beta-D-xylan degradation: 1, 19
- dissimilatory sulfate reduction I (to hydrogen sufide)): 1, 4
- sulfur oxidation IV (intracellular sulfur): 1, 4
- SKATOLE-PWY-GS: 1, 1

Biomass reaction Bacterial Gram-positive biomass reaction: 36.5027 H2O + 0.00443444 TPP + 41.3099 ATP + 0.00443444 NAD + 0.00443444 NADP + 0.302882 L-Glutamate + 0.302882 L-Glutamine + 0.00443444 CoA + 0.0434227 UTP + 0.00443444 FAD + 0.131708 L-Methionine + 0.00443444 S-Adenosyl-L-methionine + 0.25153 L-Serine + 0.065235 GTP + 0.172124 L-Aspartate + 0.310489 L-Alanine + 0.475006 Glycine + 0.37563 L-Lysine + 0.172124 L-Asparagine + 0.00443444 GSH + 0.00729445 Sulfate + 0.00443444 Riboflavin + 0.224427 L-Arginine + 0.0401912 CTP + 0.063239 L-Tryptophan + 0.204457 L-Phenylalanine + 0.128855 L-Tyrosine + 0.216819 L-Threonine + 0.0660919 L-Cysteine + 0.00443444 Tetrahydrofolate + 0.00443444 10-Formyltetrahydrofolate + 0.00443444 5-Methyltetrahydrofolate + 0.403208 L-Leucine + 0.0142772 dATP + 0.0950963 L-Histidine + 0.357086 L-Valine + 0.186864 L-Proline + 0.0277901 dCTP + 0.0277901 dGTP + 0.00443444 Putrescine + 0.00443444 Spermidine + 0.0142772 TTP + 0.313818 L-Isoleucine + 0.00443444 Calomide + 0.00189232 Bactoprenyl diphosphate + 0.00443444 Heme + 0.00729445 Mn2+ + 0.00729445 Zn2+ + 0.00729445 Co2+ + 0.00729445 fe3 + 0.00443444 ACP + 0.00729445 Ca2+ + 0.00729445 Cu2+ + 0.00729445 Fe2+ + 0.00729445 K+ + 0.00729445 Cl- + 0.00443444 Menaquinone 8 + 0.00729445 Mg + 0.00868943 phosphatidylethanolamine dioctadecanoyl + 0.00868943 Diisoheptadecanoylphosphatidylethanolamine + 0.00868943 Dianteisoheptadecanoylphosphatidylethanolamine + 0.00443444 Pyridoxal phosphate + 0.00443444 2-Demethylmenaquinone 8 + 0.00443444 Siroheme + 0.00868943 Phosphatidylglycerol dioctadecanoyl + 0.00868943 Stearoylcardiolipin (B. subtilis) + 0.00868943 Diisoheptadecanoylphosphatidylglycerol + 0.00868943 Isoheptadecanoylcardiolipin (B. subtilis) + 0.00868943 Dianteisoheptadecanoylphosphatidylglycerol + 0.00868943 Anteisoheptadecanoylcardiolipin (B. subtilis) + 0.00189232 tcam + 0.00189232 Peptidoglycan polymer (n subunits) + 0.00189232 glycerol teichoic acid (n=45), linked, unsubstituted + 0.00189232 glycerol teichoic acid (n=45), linked, D-ala substituted + 0.00189232 glycerol teichoic acid (n=45), linked, glucose substituted + 0.00189232 Stearoyllipoteichoic acid (n=24), linked, unsubstituted + 0.00189232 Isoheptadecanoyllipoteichoic acid (n=24), linked, unsubstituted + 0.00189232 Anteisoheptadecanoyllipoteichoic acid (n=24), linked, unsubstituted + 0.00189232 Stearoyllipoteichoic acid (n=24), linked, glucose substituted + 0.00189232 Isoheptadecanoyllipoteichoic acid (n=24), linked, glucose substituted + 0.00189232 Anteisoheptadecanoyllipoteichoic acid (n=24), linked, glucose substituted + 0.00189232 Stearoyllipoteichoic acid (n=24), linked, N-acetyl-D-glucosamine + 0.00189232 Isoheptadecanoyllipoteichoic acid (n=24), linked, N-acetyl-D-glucosamine + 0.00189232 Anteisoheptadecanoyllipoteichoic acid (n=24), linked, N-acetyl-D-glucosamine + 0.00189232 Stearoyllipoteichoic acid (n=24), linked, D-alanine substituted + 0.00189232 Isoheptadecanoyllipoteichoic acid (n=24), linked, D-alanine substituted + 0.00189232 Anteisoheptadecanoyllipoteichoic acid (n=24), linked, D-alanine substituted => 0.285899 PPi + 41.2497 Phosphate + 41.257 H+ + 41.257 ADP + 0.00443444 Dimethylbenzimidazole + 0.00443444 apo-ACP + 0.00443444 Cobinamide + 0.00756929 Peptidoglycan polymer (n-1 subunits) + Biomass